Glycerophospholipid metabolism in Kocuria palustris PEL
Subsystem of AGORA2 Kocuria palustris PEL, a genome-scale metabolic model of Kocuria palustris PEL, version 2.01. It holds 128 reactions and 22 genes.
Reactions are grouped by the subsystem they have in other AGORA2 strains.

- 1-acyl-sn-glycerol 3-phosphate(2-) + Dodecanoyl-ACP (n-C12:0ACP) => acyl carrier protein + 1,2-didodecanoyl-sn-glycerol 3-phosphate in the cytoplasm. 1-tetradecanoyl-sn-glycerol 3-phosphate O-acyltransferase (n-C12:0) (EC 2.3.1.51), encoded by g.25806.CDS.1047 or g.25806.CDS.2078 or g.25806.CDS.1231 or g.25806.CDS.456.
- 2-methylbutanoyl-CoA(4-) + acyl carrier protein <=> 2-methylbutanoyl-ACP,2-methylbutyryl-ACP + CoA in the cytoplasm. 2-methylbutanoyl-CoA[acyl-carrier-protein] transferase (EC 2.3.1.180), encoded by g.25806.CDS.1966.
- 14-methyl-hexa-decanoyl-ACP + CoA <=> acyl carrier protein + fa12coa,Anteiso-C17:0 CoA Anteisoheptadecanoyl-CoA in the cytoplasm. 14-methyl-hexa-decanoyl-ACP[acyl-carrier-protein] transferase (EC 2.3.1.180), encoded by g.25806.CDS.1966.
- 12-methyl-tetra-decanoyl-ACP + CoA <=> acyl carrier protein + fa4coa,Anteiso-C15:0 CoA Anteisopentadecanoyl-CoA in the cytoplasm. 12-methyl-tetra-decanoyl-ACP[acyl-carrier-protein] transferase (EC 2.3.1.180), encoded by g.25806.CDS.1966.
- acyl carrier protein + isobutyryl-CoA(4-) <=> 2-methylpropionyl-ACP,isobutyryl-ACP + CoA in the cytoplasm. 2-methylpropionyl-CoA[acyl-carrier-protein] transferase (EC 2.3.1.180), encoded by g.25806.CDS.1966.
- 14-methyl-pentadecanoyl-ACP + CoA <=> acyl carrier protein + fa6coa,Iso-C16:0 CoA Isohexadecanoyl-CoA in the cytoplasm. 14-methyl-pentadecanoyl-ACP[acyl-carrier-protein] transferase (EC 2.3.1.180), encoded by g.25806.CDS.1966.
- 15-methyl-hexa-decanoyl-ACP + CoA <=> acyl carrier protein + fa11coa, Iso-C17:0 CoA Isoheptadecanoyl-CoA in the cytoplasm. 15-methyl-hexa-decanoyl-ACP[acyl-carrier-protein] transferase (EC 2.3.1.180), encoded by g.25806.CDS.1966.
- 13-methyl-tetra-decanoyl-ACP + CoA <=> acyl carrier protein + fa3coa,Iso-C15:0 CoA Isopentadecanoyl-CoA in the cytoplasm. 13-methyl-tetra-decanoyl-ACP[acyl-carrier-protein] transferase (EC 2.3.1.180), encoded by g.25806.CDS.1966.
- 12-methyl-tridecanoyl-ACP + CoA <=> acyl carrier protein + fa1coa,Iso-C14:0 CoA Isotetradecanoyl-CoA in the cytoplasm. 12-methyl-tridecanoyl-ACP[acyl-carrier-protein] transferase (EC 2.3.1.180), encoded by g.25806.CDS.1966.
- acyl carrier protein + Isovaleryl-CoA <=> 3-methylbutanoyl-ACP,isovaleryl-ACP + CoA in the cytoplasm. 3-methylbutanoyl-CoA[acyl-carrier-protein] transferase (EC 2.3.1.180), encoded by g.25806.CDS.1966.
- CoA + Palmitoyl-ACP (n-C16:0ACP) <=> acyl carrier protein + Palmitoyl-CoA (n-C16:0CoA) in the cytoplasm. hexadecanoyl-ACP[acyl-carrier-protein] transferase (EC 2.3.1.180), encoded by g.25806.CDS.1966.
- CoA + Octadecanoyl-ACP (n-C18:0ACP) <=> acyl carrier protein + Stearoyl-CoA (n-C18:0CoA) in the cytoplasm. stearyl-ACP[acyl-carrier-protein] transferase (EC 2.3.1.180), encoded by g.25806.CDS.1966.
- CoA + Myristoyl-ACP (n-C14:0ACP) <=> acyl carrier protein + Tetradecanoyl-CoA (n-C14:0CoA) in the cytoplasm. tetradecanoyl-ACP[acyl-carrier-protein] transferase (EC 2.3.1.180), encoded by g.25806.CDS.1966.
- 1-tetradecanoyl-sn-glycerol 3-phosphate + Tetradecanoyl-CoA (n-C14:0CoA) => CoA + 1,2-ditetradecanoyl-sn-glycerol 3-phosphate in the cytoplasm. myristoyl-1-acylglycerol-3-phosphate O-acyltransferase (EC 2.3.1.51), encoded by g.25806.CDS.1047 or g.25806.CDS.2078 or g.25806.CDS.1231 or g.25806.CDS.456.
- CTP + H+ + 1,2-ditetradecanoyl-sn-glycerol 3-phosphate => CDP-1,2-ditetradecanoylglycerol + Diphosphate in the cytoplasm. CDP-diacylglycerol synthetase (n-C14:0) (EC 2.7.7.41), encoded by g.25806.CDS.1277 or g.25806.CDS.96.
- CDP-1,2-ditetradecanoylglycerol + Glycerol 3-phosphate => CMP + H+ + Phosphatidylglycerophosphate (ditetradecanoyl, n-C14:0) in the cytoplasm. Phosphatidylglycerol synthase (n-C14:0) (EC 2.7.8.5), encoded by g.25806.CDS.1489 or g.25806.CDS.130 or g.25806.CDS.125.
- 1-octadecanoyl-sn-glycerol 3-phosphate + Stearoyl-CoA (n-C18:0CoA) => CoA + 1,2-dioctadecanoyl-sn-glycerol 3-phosphate in the cytoplasm. stearoyl-1-acylglycerol-3-phosphate O-acyltransferase (EC 2.3.1.51), encoded by g.25806.CDS.456 or g.25806.CDS.1231 or g.25806.CDS.2078 or g.25806.CDS.1047.
- CTP + H+ + 1,2-dioctadecanoyl-sn-glycerol 3-phosphate => CDP-1,2-dioctadecanoylglycerol + Diphosphate in the cytoplasm. CDP-diacylglycerol synthetase (n-C18:0) (EC 2.7.7.41), encoded by g.25806.CDS.1277 or g.25806.CDS.96.
- CDP-1,2-dioctadecanoylglycerol + Glycerol 3-phosphate => CMP + H+ + Phosphatidylglycerophosphate (dioctadecanoyl, n-C18:0) in the cytoplasm. Phosphatidylglycerol synthase (n-C18:0) (EC 2.7.8.5), encoded by g.25806.CDS.130 or g.25806.CDS.1489 or g.25806.CDS.125.
- H2O + Phosphatidylglycerophosphate (dioctadecanoyl, n-C18:0) => Phosphatidylglycerol (dioctadecanoyl, n-C18:0) + phosphate in the cytoplasm. phosphatidylglycerol phosphate phosphatase (n-C18:0) (EC 3.1.3.27), no gene assigned.
- 2 Phosphatidylglycerol (dioctadecanoyl, n-C18:0) <=> cardiolipin (tetraoctadecanoyl, n-C18:0) + Glycerol in the cytoplasm. stearoyl-cardiolipin synthase (EC 2.7.8.-), encoded by g.25806.CDS.100.
- 2 Phosphatidylglycerol (ditetradecanoyl, n-C14:0) <=> cardiolipin (tetratetradecanoyl, n-C14:0) + Glycerol in the cytoplasm. myristoyl-cardiolipin synthase (EC 2.7.8.-), encoded by g.25806.CDS.100.
- 2 Phosphatidylglycerol (dihexadecanoyl, n-C16:0) <=> cardiolipin (tetrahexadecanoyl, n-C16:0) + Glycerol in the cytoplasm. palmitoyl-cardiolipin synthase (EC 2.7.8.-), encoded by g.25806.CDS.100.
- 2 Phosphatidylglycerol (12-methyl-tetradecanoyl, anteiso-C15) <=> cardiolipin (12-methyl-tetradecanoyl, anteiso-C15) + Glycerol in the cytoplasm. anteisopentadecanoyl-cardiolipin synthase (EC 2.7.8.-), encoded by g.25806.CDS.100.
- 2 Phosphatidylglycerol (14-methyl-hexadecanoyl, anteiso-C17) <=> cardiolipin (14-methyl-hexadecanoyl, anteiso-C17) + Glycerol in the cytoplasm. anteisoheptadecanoyl-cardiolipin synthase (EC 2.7.8.-), encoded by g.25806.CDS.100.
- 2 Phosphatidylglycerol (12-methyltridecanoyl, iso-C14) <=> cardiolipin (12-methyl-tridecanoyl, iso-C14) + Glycerol in the cytoplasm. isotetradecanoyl-cardiolipin synthase (EC 2.7.8.-), encoded by g.25806.CDS.100.
- 2 Phosphatidylglycerol (13-methyltetradecanoyl, iso-C15) <=> cardiolipin (13-methyl-tetradecanoyl, iso-C15) + Glycerol in the cytoplasm. isopentadecanoyl-cardiolipin synthase (EC 2.7.8.-), encoded by g.25806.CDS.100.
- 2 Phosphatidylglycerol (14-methylpentadecanoyl, iso-C16) <=> cardiolipin (14-methyl-pentadecanoyl, iso-C16) + Glycerol in the cytoplasm. isohexadecanoyl-cardiolipin synthase (EC 2.7.8.-), encoded by g.25806.CDS.100.
- 2 Phosphatidylglycerol (15-methyl-hexadecanoyl, iso-C17) <=> cardiolipin (15-methyl-hexadecanoyl, iso-C17) + Glycerol in the cytoplasm. isoheptadecanoyl-cardiolipin synthase (EC 2.7.8.-), encoded by g.25806.CDS.100.
- ATP + Glycerol => ADP + Glycerol 3-phosphate + H+ in the cytoplasm. Glycerol Kinase (EC 2.7.1.30), encoded by g.25806.CDS.2153 or g.25806.CDS.833.
- Glycerol 3-phosphate + Octadecanoyl-ACP (n-C18:0ACP) => 1-octadecanoyl-sn-glycerol 3-phosphate + acyl carrier protein in the cytoplasm. glycerol-3-phosphate acyltransferase (C18:0) (EC 2.3.1.15), no gene assigned.
- 1-octadecanoyl-sn-glycerol 3-phosphate + Octadecanoyl-ACP (n-C18:0ACP) => acyl carrier protein + 1,2-dioctadecanoyl-sn-glycerol 3-phosphate in the cytoplasm. 1-octadecanoyl-sn-glycerol 3-phosphate O-acyltransferase (n-C18:0) (EC 2.3.1.51), encoded by g.25806.CDS.456 or g.25806.CDS.1231 or g.25806.CDS.2078 or g.25806.CDS.1047.
- 1-octadecanoyl-sn-glycerol 3-phosphate + H2O => Glycerol 3-phosphate + H+ + octadecanoate (n-C18:0) in the cytoplasm. Lysophospholipase L1 (2-acylglycerophosphotidate, n-C18:0) (EC 3.1.1.5), encoded by g.25806.CDS.2526.
- fa12coa,Anteiso-C17:0 CoA Anteisoheptadecanoyl-CoA + Glycerol 3-phosphate => 1-anteisoheptadecanoyl-sn-glycerol 3-phosphate (14-methyl-hexadecanoyl, anteiso-C17) + CoA in the cytoplasm. anteisoheptadecanoyl-glycerol-3-phosphate O-acyltransferase (EC 2.3.1.15), no gene assigned.
- 1-anteisoheptadecanoyl-sn-glycerol 3-phosphate (14-methyl-hexadecanoyl, anteiso-C17) + fa12coa,Anteiso-C17:0 CoA Anteisoheptadecanoyl-CoA => CoA + 1,2-dianteisoheptadecanoyl-sn-glycerol 3-phosphate (14-methyl-hexadecanoyl, anteiso-C17) in the cytoplasm. anteisoheptadecanoyl-1-acylglycerol-3-phosphate O-acyltransferase (EC 2.3.1.51), encoded by g.25806.CDS.1231 or g.25806.CDS.456 or g.25806.CDS.1047 or g.25806.CDS.2078.
- CTP + H+ + 1,2-dianteisoheptadecanoyl-sn-glycerol 3-phosphate (14-methyl-hexadecanoyl, anteiso-C17) => CDP-1,2-dianteisoheptadecanoylglycerol (14-methyl-hexadecanoyl, anteiso-C17) + Diphosphate in the cytoplasm. anteisoheptadecanoyl-phosphatidate cytidylyltransferase (EC 2.7.7.41), encoded by g.25806.CDS.1277 or g.25806.CDS.96.
- CDP-1,2-dianteisoheptadecanoylglycerol (14-methyl-hexadecanoyl, anteiso-C17) + Glycerol 3-phosphate => CMP + H+ + Phosphatidylglycerophosphate (14-methyl-hexadecanoyl, anteiso-C17) in the cytoplasm. anteisoheptadecanoyl-CDPdiacylglycerolsn-glycerol-3-phosphate 3-phosphatidyltransferase (EC 2.7.8.5), encoded by g.25806.CDS.130 or g.25806.CDS.1489 or g.25806.CDS.125.
- H2O + Phosphatidylglycerophosphate (14-methyl-hexadecanoyl, anteiso-C17) => Phosphatidylglycerol (14-methyl-hexadecanoyl, anteiso-C17) + phosphate in the cytoplasm. anteisoheptadecanoyl-Phosphatidylglycerophosphate phosphohydrolase (EC 3.1.3.27), no gene assigned.
- CDP-1,2-dianteisoheptadecanoylglycerol (14-methyl-hexadecanoyl, anteiso-C17) + L-serine => CMP + H+ + Phosphatidylserine (14-methyl-hexadecanoyl, anteiso-C17) in the cytoplasm. anteisoheptadecanoyl-CDPdiacylglycerol-serine O-phosphatidyltransferase (EC 2.7.8.8), no gene assigned.
- H+ + Phosphatidylserine (14-methyl-hexadecanoyl, anteiso-C17) => CO2 + Phosphatidylethanolamine (14-methyl-hexadecanoyl, anteiso-C17) in the cytoplasm. anteisoheptadecanoyl-phosphatidylserine decarboxylase (EC 4.1.1.65), no gene assigned.
- Glycerol 3-phosphate + fa11coa, Iso-C17:0 CoA Isoheptadecanoyl-CoA => 1-isoheptadecanoyl-sn-glycerol 3-phosphate (15-methyl-hexadecanoyl, iso-C17) + CoA in the cytoplasm. isoheptadecanoyl-glycerol-3-phosphate O-acyltransferase (EC 2.3.1.15), no gene assigned.
- 1-isoheptadecanoyl-sn-glycerol 3-phosphate (15-methyl-hexadecanoyl, iso-C17) + fa11coa, Iso-C17:0 CoA Isoheptadecanoyl-CoA => CoA + 1,2-diisoheptadecanoyl-sn-glycerol 3-phosphate (15-methyl-hexadecanoyl, iso-C17) in the cytoplasm. isoheptadecanoyl-1-acylglycerol-3-phosphate O-acyltransferase (EC 2.3.1.51), encoded by g.25806.CDS.456 or g.25806.CDS.1231 or g.25806.CDS.2078 or g.25806.CDS.1047.
- CTP + H+ + 1,2-diisoheptadecanoyl-sn-glycerol 3-phosphate (15-methyl-hexadecanoyl, iso-C17) => CDP-1,2-diisoheptadecanoylglycerol (15-methyl-hexadecanoyl, iso-C17) + Diphosphate in the cytoplasm. isoheptadecanoyl-phosphatidate cytidylyltransferase (EC 2.7.7.41), encoded by g.25806.CDS.96 or g.25806.CDS.1277.
- CDP-1,2-diisoheptadecanoylglycerol (15-methyl-hexadecanoyl, iso-C17) + Glycerol 3-phosphate => CMP + H+ + Phosphatidylglycerophosphate (15-methyl-hexadecanoyl, iso-C17) in the cytoplasm. isoheptadecanoyl-CDPdiacylglycerolsn-glycerol-3-phosphate 3-phosphatidyltransferase (EC 2.7.8.5), encoded by g.25806.CDS.1489 or g.25806.CDS.130 or g.25806.CDS.125.
- H2O + Phosphatidylglycerophosphate (15-methyl-hexadecanoyl, iso-C17) => Phosphatidylglycerol (15-methyl-hexadecanoyl, iso-C17) + phosphate in the cytoplasm. isoheptadecanoyl-Phosphatidylglycerophosphate phosphohydrolase (EC 3.1.3.27), no gene assigned.
- CDP-1,2-diisoheptadecanoylglycerol (15-methyl-hexadecanoyl, iso-C17) + L-serine => CMP + H+ + Phosphatidylserine (15-methyl-hexadecanoyl, iso-C17) in the cytoplasm. isoheptadecanoyl-CDPdiacylglycerol-serine O-phosphatidyltransferase (EC 2.7.8.8), no gene assigned.
- H+ + Phosphatidylserine (15-methyl-hexadecanoyl, iso-C17) => CO2 + Phosphatidylethanolamine (15-methyl-hexadecanoyl, iso-C17) in the cytoplasm. isoheptadecanoyl-phosphatidylserine decarboxylase (EC 4.1.1.65), no gene assigned.
- CTP + Glycerol 3-phosphate + H+ => CDPglycerol + Diphosphate in the cytoplasm. glycerol-3-phosphate cytidylyltransferase (EC 2.7.7.39), no gene assigned.
- Glycerol 3-phosphate + NAD+ <=> Dihydroxyacetone phosphate + H+ + NADH in the cytoplasm. Glycerol-3-Phosphate Dehydrogenase (NAD) (EC 1.1.1.94), encoded by g.25806.CDS.1177 or g.25806.CDS.1177.
- Glycerol 3-phosphate + NADP+ => Dihydroxyacetone phosphate + H+ + NADPH in the cytoplasm. glycerol-3-phosphate dehydrogenase (NADP) (EC 1.1.1.94), encoded by g.25806.CDS.1177 or g.25806.CDS.1177.
- FAD + Glycerol 3-phosphate => Dihydroxyacetone phosphate + FADH2 in the cytoplasm. glycerol 3 phosphate dehydrogenase FAD irreversible, encoded by g.25806.CDS.2040 or g.25806.CDS.201.
- CDP-1,2-didodecanoylglycerol + Glycerol 3-phosphate => CMP + H+ + Phosphatidylglycerophosphate (didodecanoyl, n-C12:0) in the cytoplasm. Phosphatidylglycerol synthase (n-C12:0) (EC 2.7.8.5), encoded by g.25806.CDS.125 or g.25806.CDS.130 or g.25806.CDS.1489.
- CDP-1,2-ditetradec-7-enoylglycerol + Glycerol 3-phosphate => CMP + H+ + Phosphatidylglycerophosphate (ditetradec-7-enoyl, n-C14:1) in the cytoplasm. Phosphatidylglycerol synthase (n-C14:1) (EC 2.7.8.5), encoded by g.25806.CDS.125 or g.25806.CDS.1489 or g.25806.CDS.130.
- CDP-1,2-dihexadecanoylglycerol + Glycerol 3-phosphate => CMP + H+ + Phosphatidylglycerophosphate (dihexadecanoyl, n-C16:0) in the cytoplasm. Phosphatidylglycerol synthase (n-C16:0) (EC 2.7.8.5), encoded by g.25806.CDS.130 or g.25806.CDS.1489 or g.25806.CDS.125.
- CDP-1,2-dihexadec-9-enoylglycerol + Glycerol 3-phosphate => CMP + H+ + Phosphatidylglycerophosphate (dihexadec-9-enoyl, n-C16:1) in the cytoplasm. Phosphatidylglycerol synthase (n-C16:1) (EC 2.7.8.5), encoded by g.25806.CDS.1489 or g.25806.CDS.130 or g.25806.CDS.125.
- CDP-1,2-dioctadec-11-enoylglycerol + Glycerol 3-phosphate => CMP + H+ + Phosphatidylglycerophosphate (dioctadec-11-enoyl, n-C18:1) in the cytoplasm. Phosphatidylglycerol synthase (n-C18:1) (EC 2.7.8.5), encoded by g.25806.CDS.130 or g.25806.CDS.1489 or g.25806.CDS.125.
- CDP-1,2-dianteisopentadecanoylglycerol (12-methyl-tetradecanoyl, anteiso-C15) + Glycerol 3-phosphate => CMP + H+ + Phosphatidylglycerophosphate (12-methyl-tetradecanoyl, anteiso-C15) in the cytoplasm. anteisopentadecanoyl-CDPdiacylglycerolsn-glycerol-3-phosphate 3-phosphatidyltransferase (EC 2.7.8.5), encoded by g.25806.CDS.125 or g.25806.CDS.130 or g.25806.CDS.1489.
- CDP-1,2-diisotetradecanoylglycerol (12-methyl-tridecanoyl, iso-C14) + Glycerol 3-phosphate => CMP + H+ + Phosphatidylglycerophosphate (12-methyltridecanoyl, iso-C14) in the cytoplasm. isotetradecanoyl-CDPdiacylglycerolsn-glycerol-3-phosphate 3-phosphatidyltransferase (EC 2.7.8.5), encoded by g.25806.CDS.1489 or g.25806.CDS.130 or g.25806.CDS.125.
- CDP-1,2-diisopentadecanoylglycerol (13-methyl-tetradecanoyl, iso-C15) + Glycerol 3-phosphate => CMP + H+ + Phosphatidylglycerophosphate (13-methyltetradecanoyl, iso-C15) in the cytoplasm. isopentadecanoyl-CDPdiacylglycerolsn-glycerol-3-phosphate 3-phosphatidyltransferase (EC 2.7.8.5), encoded by g.25806.CDS.125 or g.25806.CDS.1489 or g.25806.CDS.130.
- CDP-1,2-diisohexadecanoylglycerol (14-methyl-pentadecanoyl, iso-C16) + Glycerol 3-phosphate => CMP + H+ + Phosphatidylglycerophosphate (14-methylpentadecanoyl, iso-C16) in the cytoplasm. isohexadecanoyl-CDPdiacylglycerolsn-glycerol-3-phosphate 3-phosphatidyltransferase (EC 2.7.8.5), encoded by g.25806.CDS.125 or g.25806.CDS.1489 or g.25806.CDS.130.
- CDP-1,2-dioctadecanoylglycerol + L-serine => CMP + H+ + phosphatidylserine (dioctadecanoyl, n-C18:0) in the cytoplasm. Phosphatidylserine syntase (n-C18:0) (EC 2.7.8.8), no gene assigned.
- H+ + phosphatidylserine (dioctadecanoyl, n-C18:0) => CO2 + phosphatidylethanolamine (dioctadecanoyl, n-C18:0) in the cytoplasm. Phosphatidylserine decarboxylase (n-C18:0) (EC 4.1.1.65), no gene assigned.
- 1-hexadecanoyl-sn-glycerol 3-phosphate + Palmitoyl-CoA (n-C16:0CoA) => CoA + 1,2-dihexadecanoyl-sn-glycerol 3-phosphate in the cytoplasm. palmitoyl-1-acylglycerol-3-phosphate O-acyltransferase (EC 2.3.1.51), encoded by g.25806.CDS.456 or g.25806.CDS.1231 or g.25806.CDS.2078 or g.25806.CDS.1047.
- CTP + H+ + 1,2-dihexadecanoyl-sn-glycerol 3-phosphate => CDP-1,2-dihexadecanoylglycerol + Diphosphate in the cytoplasm. CDP-diacylglycerol synthetase (n-C16:0) (EC 2.7.7.41), encoded by g.25806.CDS.96 or g.25806.CDS.1277.
- 1-isotetradecanoyl-sn-glycerol 3-phosphate (12-methyl-tridecanoyl, iso-C14) + fa1coa,Iso-C14:0 CoA Isotetradecanoyl-CoA => CoA + H+ + 1,2-diisotetradecanoyl-sn-glycerol 3-phosphate (12-methyl-tridecanoyl, iso-C14) in the cytoplasm. isotetradecanoyl-1-acylglycerol-3-phosphate O-acyltransferase (EC 2.3.1.51), encoded by g.25806.CDS.1047 or g.25806.CDS.2078 or g.25806.CDS.1231 or g.25806.CDS.456.
- CTP + H+ + 1,2-diisotetradecanoyl-sn-glycerol 3-phosphate (12-methyl-tridecanoyl, iso-C14) => CDP-1,2-diisotetradecanoylglycerol (12-methyl-tridecanoyl, iso-C14) + Diphosphate in the cytoplasm. isotetradecanoyl-phosphatidate cytidylyltransferase (EC 2.7.7.41), encoded by g.25806.CDS.96 or g.25806.CDS.1277.
- 1-isopentadecanoyl-sn-glycerol 3-phosphate (13-methyl-tetradecanoyl, iso-C15) + fa3coa,Iso-C15:0 CoA Isopentadecanoyl-CoA => CoA + H+ + 1,2-diisopentadecanoyl-sn-glycerol 3-phosphate (13-methyl-tetradecanoyl, iso-C15) in the cytoplasm. isopentadecanoyl-1-acylglycerol-3-phosphate O-acyltransferase (EC 2.3.1.51), encoded by g.25806.CDS.1047 or g.25806.CDS.2078 or g.25806.CDS.1231 or g.25806.CDS.456.
- CTP + H+ + 1,2-diisopentadecanoyl-sn-glycerol 3-phosphate (13-methyl-tetradecanoyl, iso-C15) => CDP-1,2-diisopentadecanoylglycerol (13-methyl-tetradecanoyl, iso-C15) + Diphosphate in the cytoplasm. isopentadecanoyl-phosphatidate cytidylyltransferase (EC 2.7.7.41), encoded by g.25806.CDS.96 or g.25806.CDS.1277.
- 1-isohexadecanoyl-sn-glycerol 3-phosphate (14-methyl-pentadecanoyl, iso-C16) + fa6coa,Iso-C16:0 CoA Isohexadecanoyl-CoA => CoA + H+ + 1,2-diisohexadecanoyl-sn-glycerol 3-phosphate (14-methyl-pentadecanoyl, iso-C16) in the cytoplasm. isohexadecanoyl-1-acylglycerol-3-phosphate O-acyltransferase (EC 2.3.1.51), encoded by g.25806.CDS.2078 or g.25806.CDS.1047 or g.25806.CDS.456 or g.25806.CDS.1231.
- CTP + H+ + 1,2-diisohexadecanoyl-sn-glycerol 3-phosphate (14-methyl-pentadecanoyl, iso-C16) => CDP-1,2-diisohexadecanoylglycerol (14-methyl-pentadecanoyl, iso-C16) + Diphosphate in the cytoplasm. isohexadecanoyl-phosphatidate cytidylyltransferase (EC 2.7.7.41), encoded by g.25806.CDS.96 or g.25806.CDS.1277.
- 1-anteisopentadecanoyl-sn-glycerol 3-phosphate (12-methyl-tetradecanoyl, anteiso-C15) + fa4coa,Anteiso-C15:0 CoA Anteisopentadecanoyl-CoA => CoA + H+ + 1,2-dianteisopentadecanoyl-sn-glycerol 3-phosphate (12-methyl-tetradecanoyl, anteiso-C15) in the cytoplasm. anteisopentadecanoyl-1-acylglycerol-3-phosphate O-acyltransferase (EC 2.3.1.51), encoded by g.25806.CDS.2078 or g.25806.CDS.1047 or g.25806.CDS.456 or g.25806.CDS.1231.
- CTP + H+ + 1,2-dianteisopentadecanoyl-sn-glycerol 3-phosphate (12-methyl-tetradecanoyl, anteiso-C15) => CDP-1,2-dianteisopentadecanoylglycerol (12-methyl-tetradecanoyl, anteiso-C15) + Diphosphate in the cytoplasm. anteisopentadecanoyl-phosphatidate cytidylyltransferase (EC 2.7.7.41), encoded by g.25806.CDS.96 or g.25806.CDS.1277.
- CTP + H+ + 1,2-didodecanoyl-sn-glycerol 3-phosphate => CDP-1,2-didodecanoylglycerol + Diphosphate in the cytoplasm. CDP-diacylglycerol synthetase (n-C12:0) (EC 2.7.7.41), encoded by g.25806.CDS.96 or g.25806.CDS.1277.
- 1-tetradecanoyl-sn-glycerol 3-phosphate + Myristoyl-ACP (n-C14:0ACP) => acyl carrier protein + 1,2-ditetradecanoyl-sn-glycerol 3-phosphate in the cytoplasm. 1-tetradecanoyl-sn-glycerol 3-phosphate O-acyltransferase (n-C14:0) (EC 2.3.1.51), encoded by g.25806.CDS.2078 or g.25806.CDS.1047 or g.25806.CDS.456 or g.25806.CDS.1231.
- 1-tetradec-7-enoyl-sn-glycerol 3-phosphate + cis-tetradec-7-enoyl-[acyl-carrier protein] (n-C14:1) => acyl carrier protein + 1,2-ditetradec-7-enoyl-sn-glycerol 3-phosphate in the cytoplasm. 1-tetradec-7-enoyl-sn-glycerol 3-phosphate O-acyltransferase (n-C14:1) (EC 2.3.1.51), encoded by g.25806.CDS.2078 or g.25806.CDS.1047 or g.25806.CDS.456 or g.25806.CDS.1231.
- CTP + H+ + 1,2-ditetradec-7-enoyl-sn-glycerol 3-phosphate => CDP-1,2-ditetradec-7-enoylglycerol + Diphosphate in the cytoplasm. CDP-diacylglycerol synthetase (n-C14:1) (EC 2.7.7.41), encoded by g.25806.CDS.96 or g.25806.CDS.1277.
- 1-hexadecanoyl-sn-glycerol 3-phosphate + Palmitoyl-ACP (n-C16:0ACP) => acyl carrier protein + 1,2-dihexadecanoyl-sn-glycerol 3-phosphate in the cytoplasm. 1-hexadecanoyl-sn-glycerol 3-phosphate O-acyltransferase (n-C16:0) (EC 2.3.1.51), encoded by g.25806.CDS.1047 or g.25806.CDS.2078 or g.25806.CDS.1231 or g.25806.CDS.456.
- 1-hexadec-9-enoyl-sn-glycerol 3-phosphate + cis-hexadec-9-enoyl-[acyl-carrier protein] (n-C16:1) => acyl carrier protein + 1,2-dihexadec-9-enoyl-sn-glycerol 3-phosphate in the cytoplasm. 1-hexadec-7-enoyl-sn-glycerol 3-phosphate O-acyltransferase (n-C16:1) (EC 2.3.1.51), encoded by g.25806.CDS.456 or g.25806.CDS.1231 or g.25806.CDS.2078 or g.25806.CDS.1047.
- CTP + H+ + 1,2-dihexadec-9-enoyl-sn-glycerol 3-phosphate => CDP-1,2-dihexadec-9-enoylglycerol + Diphosphate in the cytoplasm. CDP-diacylglycerol synthetase (n-C16:1) (EC 2.7.7.41), encoded by g.25806.CDS.96 or g.25806.CDS.1277.
- 1-octadec-11-enoyl-sn-glycerol 3-phosphate + cis-octadec-11-enoyl-[acyl-carrier protein] (n-C18:1) => acyl carrier protein + 1,2-dioctadec-11-enoyl-sn-glycerol 3-phosphate in the cytoplasm. 1-octadec-7-enoyl-sn-glycerol 3-phosphate O-acyltransferase (n-C18:1) (EC 2.3.1.51), encoded by g.25806.CDS.1047 or g.25806.CDS.2078 or g.25806.CDS.1231 or g.25806.CDS.456.
- CTP + H+ + 1,2-dioctadec-11-enoyl-sn-glycerol 3-phosphate => CDP-1,2-dioctadec-11-enoylglycerol + Diphosphate in the cytoplasm. CDP-diacylglycerol synthetase (n-C18:1) (EC 2.7.7.41), encoded by g.25806.CDS.1277 or g.25806.CDS.96.
- ATP + CoA + Pimelate => AMP + Pimeloyl-CoA + Diphosphate in the cytoplasm. 6-carboxyhexanoate-CoA ligase (EC 6.2.1.14), no gene assigned.
- ATP + glycerone => ADP + Dihydroxyacetone phosphate + H+ in the cytoplasm. dihydroxyacetone kinase (EC 2.7.1.29), encoded by g.25806.CDS.2019.
- sn-Glycero-3-phosphocholine + H2O => Choline + Glycerol 3-phosphate + H+ in the cytoplasm. Glycerophosphodiester Phosphodiesterase (Glycerophosphocholine) (EC 3.1.4.2, 3.1.4.46), encoded by g.25806.CDS.146 or g.25806.CDS.731 or g.25806.CDS.404.
- 1-acyl-sn-glycerol 3-phosphate(2-) + H2O => laurate + Glycerol 3-phosphate + H+ in the cytoplasm. Lysophospholipase L1 (2-acylglycerophosphotidate, n-C12:0) (EC 3.1.1.5), encoded by g.25806.CDS.2526.
- 1-tetradecanoyl-sn-glycerol 3-phosphate + H2O => Glycerol 3-phosphate + H+ + tetradecanoate (n-C14:0) in the cytoplasm. Lysophospholipase L1 (2-acylglycerophosphotidate, n-C14:0) (EC 3.1.1.5), encoded by g.25806.CDS.2526.
- 1-tetradec-7-enoyl-sn-glycerol 3-phosphate + H2O => Glycerol 3-phosphate + H+ + tetradecenoate (n-C14:1) in the cytoplasm. Lysophospholipase L1 (2-acylglycerophosphotidate, n-C14:1) (EC 3.1.1.5), encoded by g.25806.CDS.2526.
- 1-hexadecanoyl-sn-glycerol 3-phosphate + H2O => Glycerol 3-phosphate + H+ + Hexadecanoate (n-C16:0) in the cytoplasm. Lysophospholipase L1 (2-acylglycerophosphotidate, n-C16:0) (EC 3.1.1.5), encoded by g.25806.CDS.2526.
- 1-hexadec-9-enoyl-sn-glycerol 3-phosphate + H2O => Glycerol 3-phosphate + H+ + Hexadecenoate (n-C16:1) in the cytoplasm. Lysophospholipase L1 (2-acylglycerophosphotidate, n-C16:1) (EC 3.1.1.5), encoded by g.25806.CDS.2526.
- 1-octadec-11-enoyl-sn-glycerol 3-phosphate + H2O => Glycerol 3-phosphate + H+ + octadecenoate (n-C18:1) in the cytoplasm. Lysophospholipase L1 (2-acylglycerophosphotidate, n-C18:1) (EC 3.1.1.5), encoded by g.25806.CDS.2526.
- 1-Acyl-sn-glycero-3-phosphoethanolamine (n-C12:0) + H2O => laurate + sn-Glycero-3-phosphoethanolamine + H+ in the cytoplasm. Lysophospholipase L1 (2-acylglycerophosphoethanolamine, n-C12:0) (EC 3.1.1.5), encoded by g.25806.CDS.2526.
- sn-Glycero-3-phosphoethanolamine + H2O => Ethanolamine + Glycerol 3-phosphate + H+ in the cytoplasm. Glycerophosphodiester phosphodiesterase (Glycerophosphoethanolamine) (EC 3.1.4.46), encoded by g.25806.CDS.146 or g.25806.CDS.731 or g.25806.CDS.404.
- 1-Acyl-sn-glycero-3-phosphoethanolamine (n-C14:0) + H2O => sn-Glycero-3-phosphoethanolamine + H+ + tetradecanoate (n-C14:0) in the cytoplasm. Lysophospholipase L1 (2-acylglycerophosphoethanolamine, n-C14:0) (EC 3.1.1.5), encoded by g.25806.CDS.2526.
- 1-Acyl-sn-glycero-3-phosphoethanolamine (n-C14:1) + H2O => sn-Glycero-3-phosphoethanolamine + H+ + tetradecenoate (n-C14:1) in the cytoplasm. Lysophospholipase L1 (2-acylglycerophosphoethanolamine, n-C14:1) (EC 3.1.1.5), encoded by g.25806.CDS.2526.
- 1-Acyl-sn-glycero-3-phosphoethanolamine (n-C16:0) + H2O => sn-Glycero-3-phosphoethanolamine + H+ + Hexadecanoate (n-C16:0) in the cytoplasm. Lysophospholipase L1 (2-acylglycerophosphoethanolamine, n-C16:0) (EC 3.1.1.5), encoded by g.25806.CDS.2526.
- 1-Acyl-sn-glycero-3-phosphoethanolamine (n-C16:1) + H2O => sn-Glycero-3-phosphoethanolamine + H+ + Hexadecenoate (n-C16:1) in the cytoplasm. Lysophospholipase L1 (2-acylglycerophosphoethanolamine, n-C16:1) (EC 3.1.1.5), encoded by g.25806.CDS.2526.
- 1-Acyl-sn-glycero-3-phosphoethanolamine (n-C18:0) + H2O => sn-Glycero-3-phosphoethanolamine + H+ + octadecanoate (n-C18:0) in the cytoplasm. Lysophospholipase L1 (2-acylglycerophosphoethanolamine, n-C18:0) (EC 3.1.1.5), encoded by g.25806.CDS.2526.
- 1-Acyl-sn-glycero-3-phosphoethanolamine (n-C18:1) + H2O => sn-Glycero-3-phosphoethanolamine + H+ + octadecenoate (n-C18:1) in the cytoplasm. Lysophospholipase L1 (2-acylglycerophosphoethanolamine, n-C18:1) (EC 3.1.1.5), encoded by g.25806.CDS.2526.
- 1-Acyl-sn-glycero-3-phosphoglycerol (n-C12:0) + H2O => laurate + Glycerophosphoglycerol + H+ in the cytoplasm. Lysophospholipase L1 (2-acylglycerophosphoglycerol, n-C12:0) (EC 3.1.1.5), encoded by g.25806.CDS.2526.
- Glycerophosphoglycerol + H2O => Glycerol 3-phosphate + Glycerol + H+ in the cytoplasm. Glycerophosphodiester phosphodiesterase (Glycerophosphoglycerol) (EC 3.1.4.46), encoded by g.25806.CDS.731 or g.25806.CDS.146 or g.25806.CDS.404.
- 1-Acyl-sn-glycero-3-phosphoglycerol (n-C14:0) + H2O => Glycerophosphoglycerol + H+ + tetradecanoate (n-C14:0) in the cytoplasm. Lysophospholipase L1 (2-acylglycerophosphoglycerol, n-C14:0) (EC 3.1.1.5), encoded by g.25806.CDS.2526.
- 1-Acyl-sn-glycero-3-phosphoglycerol (n-C14:1) + H2O => Glycerophosphoglycerol + H+ + tetradecenoate (n-C14:1) in the cytoplasm. Lysophospholipase L1 (2-acylglycerophosphoglycerol, n-C14:1) (EC 3.1.1.5), encoded by g.25806.CDS.2526.
- 1-Acyl-sn-glycero-3-phosphoglycerol (n-C16:0) + H2O => Glycerophosphoglycerol + H+ + Hexadecanoate (n-C16:0) in the cytoplasm. Lysophospholipase L1 (2-acylglycerophosphoglycerol, n-C16:0) (EC 3.1.1.5), encoded by g.25806.CDS.2526.
- 1-Acyl-sn-glycero-3-phosphoglycerol (n-C16:1) + H2O => Glycerophosphoglycerol + H+ + Hexadecenoate (n-C16:1) in the cytoplasm. Lysophospholipase L1 (2-acylglycerophosphoglycerol, n-C16:1) (EC 3.1.1.5), encoded by g.25806.CDS.2526.
- 1-Acyl-sn-glycero-3-phosphoglycerol (n-C18:0) + H2O => Glycerophosphoglycerol + H+ + octadecanoate (n-C18:0) in the cytoplasm. Lysophospholipase L1 (2-acylglycerophosphoglycerol, n-C18:0) (EC 3.1.1.5), encoded by g.25806.CDS.2526.
- 1-Acyl-sn-glycero-3-phosphoglycerol (n-C18:1) + H2O => Glycerophosphoglycerol + H+ + octadecenoate (n-C18:1) in the cytoplasm. Lysophospholipase L1 (2-acylglycerophosphoglycerol, n-C18:1) (EC 3.1.1.5), encoded by g.25806.CDS.2526.
- 2-dodecanoyl-sn-glycerol 3-phosphate + H2O => laurate + Glycerol 3-phosphate + 2 H+ in the cytoplasm. Lysophospholipase L2 (2-acylglycerophosphotidate, n-C12:0) (EC 3.1.1.5), encoded by g.25806.CDS.2526.
- 2-tetradecanoyl-sn-glycerol 3-phosphate + H2O => Glycerol 3-phosphate + 2 H+ + tetradecanoate (n-C14:0) in the cytoplasm. Lysophospholipase L2 (2-acylglycerophosphotidate, n-C14:0) (EC 3.1.1.5), encoded by g.25806.CDS.2526.
- 2-tetradec-7-enoyl-sn-glycerol 3-phosphate + H2O => Glycerol 3-phosphate + 2 H+ + tetradecenoate (n-C14:1) in the cytoplasm. Lysophospholipase L2 (2-acylglycerophosphotidate, n-C14:1) (EC 3.1.1.5), encoded by g.25806.CDS.2526.
- 2-hexadecanoyl-sn-glycerol 3-phosphate + H2O => Glycerol 3-phosphate + 2 H+ + Hexadecanoate (n-C16:0) in the cytoplasm. Lysophospholipase L2 (2-acylglycerophosphotidate, n-C16:0) (EC 3.1.1.5), encoded by g.25806.CDS.2526.
- 2-hexadec-9-enoyl-sn-glycerol 3-phosphate + H2O => Glycerol 3-phosphate + 2 H+ + Hexadecenoate (n-C16:1) in the cytoplasm. Lysophospholipase L2 (2-acylglycerophosphotidate, n-C16:1) (EC 3.1.1.5), encoded by g.25806.CDS.2526.
- 2-octadecanoyl-sn-glycerol 3-phosphate + H2O => Glycerol 3-phosphate + 2 H+ + octadecanoate (n-C18:0) in the cytoplasm. Lysophospholipase L2 (2-acylglycerophosphotidate, n-C18:0) (EC 3.1.1.5), encoded by g.25806.CDS.2526.
- 2-octadec-11-enoyl-sn-glycerol 3-phosphate + H2O => Glycerol 3-phosphate + 2 H+ + octadecenoate (n-C18:1) in the cytoplasm. Lysophospholipase L2 (2-acylglycerophosphotidate, n-C18:1) (EC 3.1.1.5), encoded by g.25806.CDS.2526.
- 2-Acyl-sn-glycero-3-phosphoethanolamine (n-C12:0) + H2O => laurate + sn-Glycero-3-phosphoethanolamine + H+ in the cytoplasm. Lysophospholipase L2 (2-acylglycerophosphoethanolamine, n-C12:0) (EC 3.1.1.5), encoded by g.25806.CDS.2526.
- 2-Acyl-sn-glycero-3-phosphoethanolamine (n-C14:0) + H2O => sn-Glycero-3-phosphoethanolamine + H+ + tetradecanoate (n-C14:0) in the cytoplasm. Lysophospholipase L2 (2-acylglycerophosphoethanolamine, n-C14:0) (EC 3.1.1.5), encoded by g.25806.CDS.2526.
- 2-Acyl-sn-glycero-3-phosphoethanolamine (n-C14:1) + H2O => sn-Glycero-3-phosphoethanolamine + H+ + tetradecenoate (n-C14:1) in the cytoplasm. Lysophospholipase L2 (2-acylglycerophosphoethanolamine, n-C14:1) (EC 3.1.1.5), encoded by g.25806.CDS.2526.
- 2-Acyl-sn-glycero-3-phosphoethanolamine (n-C16:0) + H2O => sn-Glycero-3-phosphoethanolamine + H+ + Hexadecanoate (n-C16:0) in the cytoplasm. Lysophospholipase L2 (2-acylglycerophosphoethanolamine, n-C16:0) (EC 3.1.1.5), encoded by g.25806.CDS.2526.
- 2-Acyl-sn-glycero-3-phosphoethanolamine (n-C16:1) + H2O => sn-Glycero-3-phosphoethanolamine + H+ + Hexadecenoate (n-C16:1) in the cytoplasm. Lysophospholipase L2 (2-acylglycerophosphoethanolamine, n-C16:1) (EC 3.1.1.5), encoded by g.25806.CDS.2526.
- 2-Acyl-sn-glycero-3-phosphoethanolamine (n-C18:0) + H2O => sn-Glycero-3-phosphoethanolamine + H+ + octadecanoate (n-C18:0) in the cytoplasm. Lysophospholipase L2 (2-acylglycerophosphoethanolamine, n-C18:0) (EC 3.1.1.5), encoded by g.25806.CDS.2526.
- 2-Acyl-sn-glycero-3-phosphoethanolamine (n-C18:1) + H2O => sn-Glycero-3-phosphoethanolamine + H+ + octadecenoate (n-C18:1) in the cytoplasm. Lysophospholipase L2 (2-acylglycerophosphoethanolamine, n-C18:1) (EC 3.1.1.5), encoded by g.25806.CDS.2526.
- 2-Acyl-sn-glycero-3-phosphoglycerol (n-C12:0) + H2O => laurate + Glycerophosphoglycerol + H+ in the cytoplasm. Lysophospholipase L2 (2-acylglycerophosphoglycerol, n-C12:0) (EC 3.1.1.5), encoded by g.25806.CDS.2526.
- 2-Acyl-sn-glycero-3-phosphoglycerol (n-C14:0) + H2O => Glycerophosphoglycerol + H+ + tetradecanoate (n-C14:0) in the cytoplasm. Lysophospholipase L2 (2-acylglycerophosphoglycerol, n-C14:0) (EC 3.1.1.5), encoded by g.25806.CDS.2526.
- 2-Acyl-sn-glycero-3-phosphoglycerol (n-C14:1) + H2O => Glycerophosphoglycerol + H+ + tetradecenoate (n-C14:1) in the cytoplasm. Lysophospholipase L2 (2-acylglycerophosphoglycerol, n-C14:1) (EC 3.1.1.5), encoded by g.25806.CDS.2526.
- 2-Acyl-sn-glycero-3-phosphoglycerol (n-C16:0) + H2O => Glycerophosphoglycerol + H+ + Hexadecanoate (n-C16:0) in the cytoplasm. Lysophospholipase L2 (2-acylglycerophosphoglycerol, n-C16:0) (EC 3.1.1.5), encoded by g.25806.CDS.2526.
- 2-Acyl-sn-glycero-3-phosphoglycerol (n-C16:1) + H2O => Glycerophosphoglycerol + H+ + Hexadecenoate (n-C16:1) in the cytoplasm. Lysophospholipase L2 (2-acylglycerophosphoglycerol, n-C16:1) (EC 3.1.1.5), encoded by g.25806.CDS.2526.
- 2-Acyl-sn-glycero-3-phosphoglycerol (n-C18:0) + H2O => Glycerophosphoglycerol + H+ + octadecanoate (n-C18:0) in the cytoplasm. Lysophospholipase L2 (2-acylglycerophosphoglycerol, n-C18:0) (EC 3.1.1.5), encoded by g.25806.CDS.2526.
- 2-Acyl-sn-glycero-3-phosphoglycerol (n-C18:1) + H2O => Glycerophosphoglycerol + H+ + octadecenoate (n-C18:1) in the cytoplasm. Lysophospholipase L2 (2-acylglycerophosphoglycerol, n-C18:1) (EC 3.1.1.5), encoded by g.25806.CDS.2526.
- CTP + O-phosphonatoethanaminium(1-) + H+ => CDP-ethanolamine(1-) + Diphosphate in the cytoplasm. Phosphoethanolamine Cytidyltransferase (EC 2.7.7.14), encoded by g.25806.CDS.195.